formaldehyde assimilation II (assimilatory RuMP Cycle) in Anaerobutyricum hallii DSM 3353
Subsystem of Generated by homology with MetaCyc database (JunGeng/Microbiota-D3), a genome-scale metabolic model of Anaerobutyricum hallii DSM 3353. It holds 6 reactions and 9 genes.

1. fructose-bisphosphate aldolase;fructose-1,6-bisphosphate aldolase;D-fructose-1,6-bisphosphate D-glyceraldehyde-3-phosphate-lyase (glycerone-phosphate-forming);fructose bisphosphate aldolase;D-fructose 1,6-bisphosphate aldolase (F16ALDOLASE-RXN), EC 4.1.2.13
   beta-D-fructose 1,6-bisphosphate <=> glycerone phosphate + D-glyceraldehyde 3-phosphate  (system)
   Genes: fba [WP_005348292.1]

2. transketolase;D-fructose 6-phosphate:D-glyceraldehyde-3-phosphate glycolaldehydetransferase (2TRANSKETO-RXN), EC 2.2.1.1
   D-erythrose 4-phosphate + D-xylulose 5-phosphate <=> beta-D-fructofuranose 6-phosphate + D-glyceraldehyde 3-phosphate  (system)
   Genes: KDJ91_RS02355 [WP_005343275.1] or KDJ91_RS00660 [WP_005349266.1] or KDJ91_RS00775 [WP_005349311.1]

3. 6-phosphofructokinase;6-phosphofructose kinase (6PFRUCTPHOS-RXN), EC 2.7.1.11
   ATP + beta-D-fructofuranose 6-phosphate => ADP + beta-D-fructose 1,6-bisphosphate + H+  (system)
   Genes: KDJ91_RS00530 [WP_005345125.1] or pfkA [WP_005348921.1]

4. transketolase;sedoheptulose-7-phosphate:D-glyceraldehyde-3-phosphate glycoaldehyde transferase (1TRANSKETO-RXN), EC 2.2.1.1
   Sedoheptulose7-phosphate + D-glyceraldehyde 3-phosphate <=> ribose-5-phosphate + D-xylulose 5-phosphate  (system)
   Genes: KDJ91_RS02355 [WP_005343275.1] or KDJ91_RS00660 [WP_005349266.1] or KDJ91_RS00775 [WP_005349311.1]

5. ribose-5-phosphate isomerase;ribose-5-phosphate isomerase A;ribose 5-phosphate isomerase (RIB5PISOM-RXN), EC 5.3.1.6
   ribose-5-phosphate <=> D-ribulose 5-phosphate  (system)
   Genes: rpiB [WP_005350812.1] or rpiA [WP_044922224.1]

6. ribulose-phosphate 3-epimerase;ribulose phosphate 3-epimerase;pentose-5-phosphate 3-epimerase (RIBULP3EPIM-RXN), EC 5.1.3.1
   D-ribulose 5-phosphate <=> D-xylulose 5-phosphate  (system)
   Genes: rpe [WP_044922992.1]

Genes: fba, KDJ91_RS00530, pfkA, KDJ91_RS02355, KDJ91_RS00660, KDJ91_RS00775, rpe, rpiB, rpiA